Path2Models BMID000000140328: Streptomycin biosynthesis
Organism: Tropheryma whipplei (strain Twist)
5 reactions and 5 genes.
The model assigns no subsystems; reactions are grouped by the KEGG pathway of their KEGG reaction, so a group may be only a fragment of its pathway. Arrows are two-way because the pipeline did not curate directions.

1. ATP:D-glucose 6-phosphotransferase, EC 2.7.1.1, 2.7.1.2
   H(+) + beta-D-glucose 6-phosphate(2-) + ADP <-> ATP + D-glucopyranose  (intracellular)
   Genes: TWT213

2. dTDP-6-deoxy-L-talose:NADP+ 4-oxidoreductase, EC 1.1.1.133, 1.1.1.134
   H(+) + dTDP-4-dehydro-6-deoxy-L-mannose(2-) + NADPH <-> NADP(+) + dTDP-6-deoxy-beta-L-mannose  (intracellular)
   Genes: TWT029

3. dTDP-4-dehydro-6-deoxy-D-glucose 3,5-epimerase, EC 5.1.3.13
   dTDP-4-dehydro-6-deoxy-L-mannose(2-) <-> dTDP-4-dehydro-6-deoxy-alpha-D-glucose  (intracellular)
   Genes: TWT031

4. dTDPglucose 4,6-hydro-lyase, EC 4.2.1.46
   H2O + dTDP-4-dehydro-6-deoxy-alpha-D-glucose <-> dTDP-alpha-D-glucose  (intracellular)
   Genes: TWT030

5. dTTP:alpha-D-glucose-1-phosphate thymidylyltransferase, EC 2.7.7.24, 2.7.7.33
   H(+) + diphosphate(3-) + dTDP-alpha-D-glucose <-> H(+) + dTTP(3-) + alpha-D-glucose 1-phosphate(2-)  (intracellular)
   Genes: TWT032

Genes: TWT213, TWT029, TWT031, TWT030, TWT032